blankName (QuantitativeBiology/ai-hackathon-humangem): Eicosanoid metabolism
Organism: Homo sapiens
60 reactions and 42 genes.

1. Arachidonate: oxygen 12-oxidoreductase, EC 1.13.11.-
   arachidonate + O2 -> 12(R)-HPETE  (cytosol)
   Genes: ALOX12B

2. (13E)-(15S)-11alpha,15-dihydroxy-9-oxoprost-13-enoate:NADP+ 15-oxidoreductase
   (13E)-11alpha-hydroxy-9,15-dioxoprost-13-enoate + H+ + NADPH <-> NADP+ + prostaglandin E1  (cytosol)
   Genes: DHRS4 or CBR1 or CBR3

3. MAR08547
   H2O + leukotriene C4 <-> glycine + leukotriene F4  (cytosol)

4. MAR08552
   H2O + LTD4 <-> glycine + leukotriene E4  (cytosol)

5. MAR08549
   H2O + leukotriene F4 <-> glutamate + leukotriene E4  (cytosol)

6. (7E,9E,11Z,14Z)-(5S,6S)-5,6-Epoxyicosa-7,9,11,14-tetraenoate:glutathione leukotriene-transferase (epoxide-ring-opening), EC 4.4.1.20
   GSH + leukotriene A4 -> leukotriene C4  (endoplasmic reticulum)
   Genes: LTC4S

7. leukotriene-C4 hydrolase, EC 2.3.2.2
   H2O + leukotriene C4 <-> glutamate + LTD4  (endoplasmic reticulum)
   Genes: GGT5 or GGT1 or GGTLC2 or GGT7 or GGTLC1 or GGT6

8. MAR08554, EC 1.14.14.1
   arachidonate + H+ + NADPH + O2 -> 12-hydroxy-arachidonate + H2O + NADP+  (endoplasmic reticulum)
   Genes: CYP2F1

9. MAR08555, EC 1.14.14.1
   arachidonate + H+ + NADPH + O2 -> 18-hydroxy-arachidonate + H2O + NADP+  (endoplasmic reticulum)
   Genes: CYP4F8

10. MAR08556, EC 1.14.14.1
   arachidonate + H+ + NADPH + O2 -> 10-HETE + H2O + NADP+  (endoplasmic reticulum)
   Genes: CYP4F12

11. MAR08557, EC 1.14.99.1
   arachidonate + H+ + NADPH + 2 O2 -> H2O + NADP+ + prostaglandin H2  (cytosol)
   Genes: PTGS2 or PTGS1

12. MAR08558, EC 1.14.99.1
   arachidonate + H+ + NADPH + 2 O2 -> H2O + NADP+ + prostaglandin H2  (endoplasmic reticulum)
   Genes: PTGS2 or PTGS1

13. (5Z,13E)-(15S)-9alpha,11alpha-epidioxy-15-hydroxyprosta-5,13- dienoate D-isomerase, EC 5.3.99.2
   prostaglandin D2 <-> prostaglandin H2  (endoplasmic reticulum)
   Genes: PTGDS or HPGDS

14. (5Z,13E)-(15S)-9alpha,11alpha-epidioxy-15-hydroxyprosta-5,13- dienoate E-isomerase, EC 5.3.99.3
   prostaglandin E2 <-> prostaglandin H2  (endoplasmic reticulum)
   Genes: PTGES3 or PTGES2 or PTGES

15. MAR08561
   20-OH-LTB4 + O2 -> 20-COOH-LTB4 + H+ + H2O  (endoplasmic reticulum)

16. Cytochrome P450 Leukotriene B4
   20-OH-LTB4 + NADPH + 1.5 O2 -> 20-COOH-LTB4 + 2 H2O + NADP+  (endoplasmic reticulum)
   Evidence: PMID 11160764, 2172735, 3001504

17. Phosphatidate Phosphatase, EC 3.1.3.4
   H2O + 1-lyso-2-arachidonoyl-phosphatidate <-> Pi + 2-arachidonoylglycerol  (Golgi apparatus)
   Genes: PLPP3
   Evidence: PMID 11641243

18. Phosphatidate Phosphatase, EC 3.1.3.4
   H2O + 1-lyso-2-arachidonoyl-phosphatidate <-> Pi + 2-arachidonoylglycerol  (endoplasmic reticulum)
   Genes: PLPP3
   Evidence: PMID 11641243

19. Prostaglandin-Endoperoxide Synthase, EC 1.14.99.1
   O2 + 2-arachidonoylglycerol -> 12-hydroperoxyeicosatetraenoate-glyceryl-ester  (endoplasmic reticulum)
   Genes: PTGS2 or PTGS1
   Evidence: PMID 12244105

20. MAR03016
   prostaglandin E2 <-> H2O + prostaglandin A2  (mitochondria)
   Evidence: PMID 10200320, 234423

21. Glutathione Transferase, EC 2.5.1.18
   GSH + prostaglandin A2 <-> S-(PGA2)-glutathione  (mitochondria)
   Genes: MGST1 or GSTZ1 or GSTK1
   Evidence: PMID 9755286

22. Long-Chain-Fatty-Acid- Coenzyme A Ligase, EC 6.2.1.3
   6,7-dihydro-5-oxo-12-epi-LTB4 + ATP + CoA -> 5-oxo-12(R)-hydroxy-eicosa-(8E,10E,14Z)-trienoyl-CoA + AMP + PPi  (mitochondria)
   Genes: ACSL4 or ACSL3 or ACSL1 or ACSL6 or ACSL5
   Evidence: PMID 9784915

23. Long-Chain-Fatty-Acid- Coenzyme A Ligase, EC 6.2.1.3
   6,7-dihydro-5-oxo-12-epi-LTB4 + ATP + CoA -> 5-oxo-12(R)-hydroxy-eicosa-(8E,10E,14Z)-trienoyl-CoA + AMP + PPi  (endoplasmic reticulum)
   Genes: ACSL4 or ACSL3 or SLC27A2 or ACSL1 or ACSL6 or ACSL5
   Evidence: PMID 9784915

24. Long-Chain-Fatty-Acid- Coenzyme A Ligase, EC 6.2.1.3
   6,7-dihydro-5-oxo-12-epi-LTB4 + ATP + CoA -> 5-oxo-12(R)-hydroxy-eicosa-(8E,10E,14Z)-trienoyl-CoA + AMP + PPi  (peroxisome)
   Genes: ACSL4 or ACSL3 or SLC27A2 or ACSL1 or ACSL6 or ACSL5
   Evidence: PMID 9784915

25. 3-Hydroxyacyl Coenzyme A Dehydrogenase, EC 1.1.1.35
   NAD+ + 3(S),12(R)-dihydroxy-5-oxo-eicosa-(8E,10E,14Z)-trienoyl-CoA <-> H+ + NADH + 3,5-dioxo-12(R)-hydroxy-eicosa-(8E,10E,14Z)-trienoyl-CoA  (cytosol)
   Genes: HSD17B10
   Evidence: PMID 7649996

26. Palmitoyl Coenzyme A Hydrolase, EC 3.1.2.2
   H2O + 3-oxo-10(R)-hydroxy-octadeca-(6E,8E,12Z)-trienoyl-CoA <-> 3-oxo-10(R)-hydroxy-octadeca-(6E,8E,12Z)-trienoate + CoA + H+  (cytosol)
   Genes: BAAT or ACOT1 or ACOT6
   Evidence: PMID 11673457

27. 3-Hydroxyacyl Coenzyme A Dehydrogenase, EC 1.1.1.35
   NAD+ + 3(S),12(S)-dihydroxy-5-oxo-eicosa-(8E,10E,14Z)-trienoyl-CoA <-> H+ + NADH + 3,5-dioxo-12(S)-hydroxy-eicosa-(8E,10E,14Z)-trienoyl-CoA  (cytosol)
   Genes: HSD17B10
   Evidence: PMID 7649996

28. Palmitoyl Coenzyme A Hydrolase, EC 3.1.2.2
   H2O + 3-oxo-10(S)-hydroxy-octadeca-(6E,8E,12Z)-trienoyl-CoA <-> 3-oxo-10(S)-hydroxy-octadeca-(6E,8E,12Z)-trienoate + CoA + H+  (cytosol)
   Genes: BAAT or ACOT1 or ACOT6
   Evidence: PMID 11673457

29. MAR03834, EC 1.5.1.29
   prostaglandin J2 <-> delta-12-prostaglandin J2  (mitochondria)
   Evidence: PMID 11786541, 8521498

30. Glutathione Transferase, EC 2.5.1.18
   GSH + delta-12-prostaglandin J2 <-> S-(9-deoxy-delta9,12-PGD2)-glutathione  (mitochondria)
   Genes: MGST1 or GSTZ1 or GSTK1
   Evidence: PMID 9755286

31. MAR03836
   prostaglandin J2 <-> delta-12-prostaglandin J2  (endoplasmic reticulum)
   Evidence: PMID 11786541, 8521498

32. Glutathione Transferase, EC 2.5.1.18
   delta-12-prostaglandin J2 + GSH <-> S-(9-deoxy-delta9,12-PGD2)-glutathione  (endoplasmic reticulum)
   Genes: MGST1 or MGST2 or MGST3
   Evidence: PMID 9755286

33. Leukotriene-B4 20-Monooxygenase, EC 1.14.13.30
   10,11-dihydro-12-epi-LTB4 + H+ + NADPH + O2 -> 20-OH-10,11-dihydro-LTB4 + H2O + NADP+  (cytosol)
   Evidence: PMID 8244977, 9862787

34. Leukotriene-B4 20-Monooxygenase, EC 1.14.13.30
   H+ + NADPH + O2 + 10,11-dihydro-12-epi-LTB4 -> 20-OH-10,11-dihydro-LTB4 + H2O + NADP+  (endoplasmic reticulum)
   Genes: CYP4F22 or CYP4F2 or CYP4F3
   Evidence: PMID 8244977, 9862787

35. Palmitoyl Coenzyme A Hydrolase, EC 3.1.2.2
   H2O + 3(S),10(R)-OH-octadeca-6-trans-4,12-cis-trienoyl-CoA <-> CoA + H+ + 3(S),10(R)-OH-octadeca-6-trans-4,12-cis-trienoate  (cytosol)
   Genes: BAAT or ACOT1 or ACOT6
   Evidence: PMID 11673457

36. Long-Chain-Fatty-Acid- Coenzyme A Ligase, EC 6.2.1.3
   10,11-dihydro-12-epi-LTB4 + ATP + CoA -> 10,11-dihydro-LTB4-CoA + AMP + PPi  (mitochondria)
   Genes: ACSL4 or ACSL3 or ACSL1 or ACSL6 or ACSL5
   Evidence: PMID 9784915

37. Long-Chain-Fatty-Acid- Coenzyme A Ligase, EC 6.2.1.3
   ATP + CoA + 10,11-dihydro-12-epi-LTB4 -> 10,11-dihydro-LTB4-CoA + AMP + PPi  (endoplasmic reticulum)
   Genes: ACSL4 or ACSL3 or SLC27A2 or ACSL1 or ACSL6 or ACSL5
   Evidence: PMID 9784915

38. Long-Chain-Fatty-Acid- Coenzyme A Ligase, EC 6.2.1.3
   10,11-dihydro-12-epi-LTB4 + ATP + CoA -> 10,11-dihydro-LTB4-CoA + AMP + PPi  (peroxisome)
   Genes: ACSL4 or ACSL3 or SLC27A2 or ACSL1 or ACSL6 or ACSL5
   Evidence: PMID 9784915

39. 3-Hydroxyacyl Coenzyme A Dehydrogenase, EC 1.1.1.35
   NAD+ + 3(S),5(S),12(R)-trihydroxy-eicosa-8-trans-6,14-cis-trienoyl-CoA <-> H+ + NADH + 3-oxo-5(S),12(R)-dihydroxy-eicosa-8-trans-6,14-cis-trienoyl-CoA  (cytosol)
   Genes: HSD17B10
   Evidence: PMID 11368003, 9862787

40. MAR03878
   3 arachidonate + 5 H+ + 5 O2- -> 3 9-peroxy-(5Z,7E,11Z,14Z)-eicosatetraenoate + 4 H2O  (cytosol)
   Evidence: PMID 2123555

41. MAR03880
   3 arachidonate + 5 H+ + 5 O2- -> 3 12-peroxy-(5Z,8Z,10E,14Z)-eicosatetraenoate + 4 H2O  (cytosol)
   Evidence: PMID 2123555

42. MAR03882
   4 arachidonate + 5 O2 -> 4 8-peroxy-(5Z,9E,11Z,14Z)-eicosatetraenoate + 2 H2O  (cytosol)
   Evidence: PMID 2123555

43. MAR03884
   3 arachidonate + 5 H+ + 5 O2- -> 3 11-peroxy-(5Z,8Z,12E,14Z)-eicosatetraenoate + 4 H2O  (cytosol)
   Evidence: PMID 2123555

44. MAR03898, EC 3.1.2.2
   15(S)-HPETE <-> 15(S)-HEPE + H2O  (cytosol)
   Evidence: PMID 11034610

45. Arachidonate 5-Lipoxygenase, EC 1.13.11.34
   O2 + (18R)-HEPE -> H2O + 5,6-epoxy,(18R)-HEPE  (nucleus)
   Genes: ALOX5
   Evidence: PMID 11034610

46. Glutathione Transferase, EC 2.5.1.18
   GSH + 9-deoxy-delta12-PGD2 <-> S-(9-deoxy-delta12-PGD2)-glutathione  (mitochondria)
   Genes: MGST1 or GSTZ1 or GSTK1
   Evidence: PMID 9755286

47. Glutathione Transferase, EC 2.5.1.18
   GSH + prostaglandin J2 <-> S-(PGJ2)-glutathione  (mitochondria)
   Genes: MGST1 or GSTZ1 or GSTK1
   Evidence: PMID 9755286

48. Glutathione Transferase, EC 2.5.1.18
   GSH + prostaglandin J2 <-> S-(PGJ2)-glutathione  (endoplasmic reticulum)
   Genes: MGST1 or MGST2 or MGST3
   Evidence: PMID 9755286

49. MAR03962, EC 1.13.11.34
   2 H+ + prostaglandin D2 <-> H2O + 9-deoxy-delta12-PGD2  (endoplasmic reticulum)
   Evidence: PMID 9755286

50. Glutathione Transferase, EC 2.5.1.18
   GSH + 9-deoxy-delta12-PGD2 <-> S-(9-deoxy-delta12-PGD2)-glutathione  (endoplasmic reticulum)
   Genes: MGST1 or MGST2 or MGST3
   Evidence: PMID 9755286

51. Glutathione Transferase, EC 2.5.1.18
   GSH + prostaglandin A2 <-> S-(PGA2)-glutathione  (endoplasmic reticulum)
   Genes: MGST1 or MGST2 or MGST3
   Evidence: PMID 9755286

52. Glutathione Transferase, EC 2.5.1.18
   GSH + prostaglandin A1 <-> S-(PGA1)-glutathione  (mitochondria)
   Genes: MGST1 or GSTZ1 or GSTK1
   Evidence: PMID 9755286

53. Glutathione Transferase, EC 2.5.1.18
   GSH + prostaglandin A1 <-> S-(PGA1)-glutathione  (endoplasmic reticulum)
   Genes: MGST1 or MGST2 or MGST3
   Evidence: PMID 9755286

54. Palmitoyl Coenzyme A Hydrolase, EC 3.1.2.2
   H2O + 18-CoA-18-oxo-dinor-LTB4 <-> CoA + H+ + omega-carboxy-trinor-LTB4  (cytosol)
   Genes: BAAT or ACOT1 or ACOT6
   Evidence: PMID 11673457

55. 3-Hydroxyacyl Coenzyme A Dehydrogenase, EC 1.1.1.35
   NAD+ + 20-CoA-20-oxo-18r-hydroxy-LTB4 <-> H+ + NADH + 18,20-dioxo-20-CoA-LTB4  (cytosol)
   Genes: HSD17B10
   Evidence: PMID 12054595

56. Prostaglandin-E Synthase, EC 5.3.99.3
   prostaglandin H1 <-> prostaglandin E1  (nucleus)
   Genes: PTGES3
   Evidence: PMID 9115911, 9732298

57. Carbonyl Reductase (NADPH), EC 1.1.1.184
   H+ + NADPH + 12-oxo-20-carboxy-LTB4 <-> NADP+ + 12-oxo-10,11-dihydro-20-COOH-LTB4  (mitochondria)
   Genes: DHRS4
   Evidence: PMID 8244977, 9862787

58. Carbonyl Reductase (NADPH), EC 1.1.1.184
   H+ + NADPH + 12-oxo-20-carboxy-LTB4 <-> NADP+ + 12-oxo-10,11-dihydro-20-COOH-LTB4  (peroxisome)
   Genes: DHRS4
   Evidence: PMID 8244977, 9862787

59. Formation of 15-Keto-Prostaglandin F2A, EC 1.1.1.141, 1.1.1.196
   NAD+ + prostaglandin F2alpha <-> H+ + NADH + 15-Keto-Prostaglandin F2A  (cytosol)
   Genes: HPGD
   Evidence: PMID 21962087

60. Formation of Thromboxane B2
   H2O + thromboxane A2 <-> thromboxane B2  (cytosol)
   Evidence: PMID 21962087